Carbon fixation pathways in prokaryotes - Microbacterium sp. J1-1
KEGG pathway micj00720
Organism: Microbacterium sp. J1-1 (Prokaryotes > Bacteria > Actinomycetota > Microbacterium)
Derived from the reference map by orthology, which does not show that the pathway is active here.
Only part of this genome's gene assignments is listed here.
Class: Metabolism > Energy metabolism

Reactions
  Succinate <=> Fumarate. Quinone + Succinate <=> Hydroquinone + Fumarate (R02164, EC 1.3.5.1). Catalysed by succinate dehydrogenase membrane anchor subunit: LRQ07_12060.
  Succinate => Succinyl-CoA. ATP + Succinate + CoA <=> ADP + Orthophosphate + Succinyl-CoA (R00405, EC 6.2.1.5). Catalysed by succinyl-CoA synthetase alpha subunit: sucD (LRQ07_04815); succinyl-CoA synthetase beta subunit: sucC (LRQ07_04810).
  Acetyl-CoA <=> Acetyl phosphate. Acetyl-CoA + Orthophosphate <=> CoA + Acetyl phosphate (R00230, EC 2.3.1.8). Catalysed by phosphate acetyltransferase: pta (LRQ07_13220).

Modules complete in this genome
  Phosphate acetyltransferase-acetate kinase pathway, acetyl-CoA => acetate (M00579)
